One subsystem of Path2Models BMID000000140297, a genome-scale metabolic model of Oligotropha carboxidovorans (strain ATCC 49405 / DSM 1227 / OM5): 24 reactions and 44 genes.
The model assigns no subsystems; reactions are grouped by the KEGG pathway of their KEGG reaction, so a group may be only a fragment of its pathway. Arrows are two-way because the pipeline did not curate directions.

- D-fructofuranose 1,6-bisphosphate(4-) <=> D-glyceraldehyde 3-phosphate + glycerone phosphate in the intracellular. D-fructose-1,6-bisphosphate D-glyceraldehyde-3-phosphate-lyase (glycerone-phosphate-forming) (EC 4.1.2.13), encoded by OCAR_7313 or MetaCyc_GJPZ_3613_MONOMER or MetaCyc_GJPZ_804_MONOMER.
- H(+) + NADH(2-) + 3-phosphonato-D-glyceroyl phosphate(4-) <=> D-glyceraldehyde 3-phosphate + NAD(+) + phosphate in the intracellular. D-glyceraldehyde-3-phosphate:NAD+ oxidoreductase (phosphorylating) (EC 1.2.1.12, 1.2.1.13, 1.2.1.59), encoded by OCAR_7311 or MetaCyc_GJPZ_3611_MONOMER or MetaCyc_GJPZ_806_MONOMER.
- glycerone phosphate <=> D-glyceraldehyde 3-phosphate in the intracellular. D-glyceraldehyde-3-phosphate aldose-ketose-isomerase (EC 5.3.1.1), encoded by OCAR_6302 or MetaCyc_GJPZ_1732_MONOMER.
- sedoheptulose 7-phosphate(2-) + D-glyceraldehyde 3-phosphate <=> D-xylulose 5-phosphate(2-) + D-ribose 5-phosphate in the intracellular. Sedoheptulose-7-phosphate:D-glyceraldehyde-3-phosphate glycolaldehyde transferase (EC 2.2.1.1), encoded by OCAR_5071 or OCAR_7310 or MetaCyc_GJPZ_1007_MONOMER or MetaCyc_GJPZ_3610_MONOMER or MetaCyc_GJPZ_807_MONOMER or MetaCyc_GJPZ_2889_MONOMER.
- D-ribulose 5-phosphate(2-) <=> D-ribose 5-phosphate in the intracellular. D-ribose-5-phosphate aldose-ketose-isomerase (EC 5.3.1.20, 5.3.1.6), encoded by OCAR_6529 or MetaCyc_GJPZ_1531_MONOMER.
- D-xylulose 5-phosphate(2-) <=> D-ribulose 5-phosphate(2-) in the intracellular. D-Ribulose-5-phosphate 3-epimerase (EC 5.1.3.1), encoded by OCAR_5463 or MetaCyc_GJPZ_3617_MONOMER or MetaCyc_GJPZ_2524_MONOMER.
- H(+) + D-ribulose 1,5-bisphosphate(4-) + ADP <=> D-ribulose 5-phosphate(2-) + ATP in the intracellular. ATP:D-ribulose-5-phosphate 1-phosphotransferase (EC 2.7.1.19), encoded by MetaCyc_GJPZ_3609_MONOMER.
- D-xylulose 5-phosphate(2-) + D-erythrose 4-phosphate(2-) <=> D-glyceraldehyde 3-phosphate + beta-D-fructofuranose 6-phosphate(2-) in the intracellular. D-Fructose 6-phosphate:D-glyceraldehyde-3-phosphate glycolaldehyde transferase (EC 2.2.1.1), encoded by OCAR_5071 or OCAR_7310 or MetaCyc_GJPZ_1007_MONOMER or MetaCyc_GJPZ_3610_MONOMER or MetaCyc_GJPZ_807_MONOMER or MetaCyc_GJPZ_2889_MONOMER.
- H2O + acetyl phosphate(2-) + D-glyceraldehyde 3-phosphate <=> D-xylulose 5-phosphate(2-) + phosphate in the intracellular. D-Xylulose 5-phosphate D-glyceraldehyde-3-phosphate-lyase (adding phosphate; acetyl-phosphate-forming) (EC 4.1.2.22, 4.1.2.9), encoded by OCAR_6822 or MetaCyc_GJPZ_1253_MONOMER.
- H(+) + 3-phosphonato-D-glyceroyl phosphate(4-) + NADPH <=> NADP(+) + D-glyceraldehyde 3-phosphate + phosphate in the intracellular. D-glyceraldehyde-3-phosphate:NADP+ oxidoreductase (phosphorylating) (EC 1.2.1.13, 1.2.1.59), encoded by OCAR_7311 or MetaCyc_GJPZ_806_MONOMER.
- CO(2) + pyruvate + NADPH <=> NADP(+) + (S)-malate in the intracellular. (S)-Malate:NADP+ oxidoreductase(oxaloacetate-decarboxylating) (EC 1.1.1.38, 1.1.1.39, 1.1.1.40, 4.1.1.3), encoded by OCAR_6333 or MetaCyc_GJPZ_589_MONOMER.
- H(+) + NADH(2-) + oxaloacetate <=> NAD(+) + (S)-malate in the intracellular. (S)-malate:NAD+ oxidoreductase (EC 1.1.1.299, 1.1.1.37, 1.1.1.38), encoded by OCAR_4581 or MetaCyc_GJPZ_3361_MONOMER.
- NAD(+) + (S)-malate <=> NADH(2-) + CO(2) + pyruvate in the intracellular. (S)-malate:NAD+ oxidoreductase (decarboxylating) (EC 1.1.1.38, 1.1.1.39, 1.1.1.40, 4.1.1.3), encoded by OCAR_6333 or MetaCyc_GJPZ_589_MONOMER.
- CO(2) + ADP + phosphoenolpyruvate <=> ATP + oxaloacetate in the intracellular. ATP:oxaloacetate carboxy-lyase (transphosphorylating;phosphoenolpyruvate-forming) (EC 4.1.1.49), encoded by OCAR_7573 or OCAR_5313 or MetaCyc_GJPZ_570_MONOMER.
- oxaloacetate + L-glutamate <=> 2-oxoglutarate + L-aspartate(1-) in the intracellular. L-Aspartate:2-oxoglutarate aminotransferase (EC 2.6.1.1), encoded by OCAR_7173 or MetaCyc_GJPZ_936_MONOMER or MetaCyc_GJPZ_2040_MONOMER.
- pyruvate + L-glutamate <=> 2-oxoglutarate + L-alanine zwitterion in the intracellular. L-Alanine:2-oxoglutarate aminotransferase (EC 2.6.1.2), encoded by OCAR_6690 or OCAR_6692 or OCAR_7173.
- H(+) + oxaloacetate + phosphate <=> CO(2) + H2O + phosphoenolpyruvate in the intracellular. phosphate:oxaloacetate carboxy-lyase (adding phosphate;phosphoenolpyruvate-forming) (EC 4.1.1.31), encoded by OCAR_5313 or OCAR_7573.
- 2 H(+) + 2 3-phospho-D-glycerate <=> D-ribulose 1,5-bisphosphate(4-) + CO(2) + H2O in the intracellular. 3-phospho-D-glycerate carboxy-lyase (dimerizing; D-ribulose-1,5-bisphosphate-forming) (EC 4.1.1.39), encoded by MetaCyc_GJPZ_3614_MONOMER or MetaCyc_GJPZ_3615_MONOMER.
- pyruvate + ATP + phosphate <=> H(+) + diphosphate(3-) + AMP + phosphoenolpyruvate in the intracellular. ATP:pyruvate,phosphate phosphotransferase (EC 2.7.9.1), encoded by OCAR_6946 or MetaCyc_GJPZ_1138_MONOMER.
- H(+) + oxaloacetate + NADPH <=> NADP(+) + (S)-malate in the intracellular. (S)-malate:NADP+ oxidoreductase (EC 1.1.1.299, 1.1.1.82), encoded by OCAR_4581 or MetaCyc_GJPZ_589_MONOMER.
- H2O + D-fructofuranose 1,6-bisphosphate(4-) <=> beta-D-fructofuranose 6-phosphate(2-) + phosphate in the intracellular. D-Fructose-1,6-bisphosphate 1-phosphohydrolase (EC 3.1.3.11), encoded by OCAR_6017 or MetaCyc_GJPZ_2009_MONOMER or MetaCyc_GJPZ_3608_MONOMER.
- D-erythrose 4-phosphate(2-) + glycerone phosphate <=> sedoheptulose 1,7-bisphosphate(4-) in the intracellular. Sedoheptulose 1,7-bisphosphate D-glyceraldehyde-3-phosphate-lyase (EC 4.1.2.-, 4.1.2.13), encoded by OCAR_7313 or MetaCyc_GJPZ_3613_MONOMER.
- sedoheptulose 7-phosphate(2-) + phosphate <=> sedoheptulose 1,7-bisphosphate(4-) + H2O in the intracellular. Sedoheptulose 1,7-bisphosphate 1-phosphohydrolase (EC 3.1.3.11, 3.1.3.37), encoded by MetaCyc_GJPZ_2009_MONOMER.
- 3-phosphonato-D-glyceroyl phosphate(4-) + ADP <=> 3-phospho-D-glycerate + ATP in the intracellular. ATP:3-phospho-D-glycerate 1-phosphotransferase (EC 2.7.2.3), encoded by OCAR_7312 or MetaCyc_GJPZ_3612_MONOMER or MetaCyc_GJPZ_805_MONOMER.

Genes: OCAR_7313, MetaCyc_GJPZ_3613_MONOMER, MetaCyc_GJPZ_804_MONOMER, OCAR_7311, MetaCyc_GJPZ_3611_MONOMER, MetaCyc_GJPZ_806_MONOMER, OCAR_6302, MetaCyc_GJPZ_1732_MONOMER, OCAR_6017, MetaCyc_GJPZ_2009_MONOMER, MetaCyc_GJPZ_3608_MONOMER, OCAR_7312, MetaCyc_GJPZ_3612_MONOMER, MetaCyc_GJPZ_805_MONOMER, OCAR_7573, OCAR_5313, MetaCyc_GJPZ_570_MONOMER, OCAR_4581, MetaCyc_GJPZ_3361_MONOMER, OCAR_5071, OCAR_7310, MetaCyc_GJPZ_1007_MONOMER, MetaCyc_GJPZ_3610_MONOMER, MetaCyc_GJPZ_807_MONOMER, MetaCyc_GJPZ_2889_MONOMER, OCAR_6529, MetaCyc_GJPZ_1531_MONOMER, OCAR_5463, MetaCyc_GJPZ_3617_MONOMER, MetaCyc_GJPZ_2524_MONOMER, OCAR_6822, MetaCyc_GJPZ_1253_MONOMER, OCAR_7173, MetaCyc_GJPZ_936_MONOMER, MetaCyc_GJPZ_2040_MONOMER, OCAR_6946, MetaCyc_GJPZ_1138_MONOMER, OCAR_6333, MetaCyc_GJPZ_589_MONOMER, OCAR_6690, OCAR_6692, MetaCyc_GJPZ_3614_MONOMER, MetaCyc_GJPZ_3615_MONOMER, MetaCyc_GJPZ_3609_MONOMER

Subsystem: Carbon fixation in photosynthetic organisms